Organism: Rattus norvegicus
Category: Metabolic

Reactions:
1. NADH + Dihydroxyacetone phosphate + Hydrogen Ion => NAD + Glycerol 3-phosphate; catalysed by Glycerol-3-phosphate dehydrogenase [NAD(+)], cytoplasmic (Gpd1l)
2. Palmityl-CoA + Glycerol 3-phosphate => Coenzyme A + LPA(16:0/0:0); catalysed by Glycerol-3-phosphate acyltransferase 2, mitochondrial (Gpat2)
3. Transport: LPA(16:0/0:0) [Mitochondrial Outer Membrane] => LPA(16:0/0:0) [Endoplasmic Reticulum Membrane]
4. LPA(16:0/0:0) + cis-Vaccenoyl-CoA => Coenzyme A + PA(16:0/18:1(11Z)); catalysed by 1-acylglycerol-3-phosphate O-acyltransferase 1
5. Water + PA(16:0/18:1(11Z)) => DG(16:0/18:1(11Z)/0:0) + Phosphate; catalysed by Lipin 2
6. Eicosanoyl-CoA + DG(16:0/18:1(11Z)/0:0) => Coenzyme A + TG(16:0/18:1(11Z)/20:0); catalysed by Diacylglycerol O-acyltransferase (Dgat1)

Linked pathways:
Glycolysis via Dihydroxyacetone phosphate

Proteins:
Glycerol-3-phosphate dehydrogenase [NAD(+)] (Gpd1l, D3ZAP9); Glycerol-3-phosphate acyltransferase 2, mitochondrial (Gpat2, D3ZI76); 1-acylglycerol-3-phosphate O-acyltransferase 1; Lipin 2; Diacylglycerol O-acyltransferase 1 (Dgat1, Q9ERM3)

Metabolites:
Coenzyme A; DG(16:0/18:1(11Z)/0:0); Dihydroxyacetone phosphate; Eicosanoyl-CoA; Glycerol 3-phosphate; Hydrogen Ion; LPA(16:0/0:0); NAD; NADH; PA(16:0/18:1(11Z)); Palmityl-CoA; Phosphate; TG(16:0/18:1(11Z)/20:0); Water; cis-Vaccenoyl-CoA

Summary:
A triglyceride (TG, triacylglycerol, TAG, or triacylglyceride) is an ester derived from glycerol and three fatty acids. Triglycerides are the main constituents of body fat in humans and other animals, as well as vegetable fat. They are also present in the blood to enable the bidirectional transference of adipose fat and blood glucose from the liver, and are a major component of human skin oils (Wikipedia). De novo biosynthesis of triglycerides is also known as the phosphatidic acid pathway, and it is mainly associated with the liver and adipose tissue. All membrane-localized enzymes are coloured dark green in the image. First, dihydroxyacetone phosphate (or glycerone phosphate) from glycolysis is used by the cytosolic enzyme glycerol-3-phosphate dehydrogenase [NAD(+)] to synthesize sn-glycerol 3-phosphate. Second, the mitochondrial outer membrane enzyme glycerol-3-phosphate acyltransferase esterifies an acyl-group to the sn-1 position of sn-glycerol 3-phosphate to form 1-acyl-sn-glycerol 3-phosphate (lysophosphatidic acid or LPA). The next three steps are localized to the endoplasmic reticulum membrane. The enzyme 1-acyl-sn-glycerol-3-phosphate acyltransferase converts LPA into phosphatidic acid (1,2-diacyl-sn-glycerol 3-phosphate) by esterifying an acyl-group to the sn-2 position of the glycerol backbone. Next, magnesium-dependent phosphatidate phosphatase catalyzes the conversion of phosphatidic acid into diacylglycerol. Last, the enzyme diacylglycerol O-acyltransferase synthesizes triacylglycerol from diacylglycerol and a fatty acyl-CoA.

Pathway: De Novo Triacylglycerol Biosynthesis TG(16:0/18:1(11Z)/20:0) (SMP0089215, PW090235)